Path2Models BMID000000141472: Streptomycin biosynthesis
Organism: Listeria monocytogenes serotype 4a (strain HCC23)
4 reactions and 4 genes.
The model assigns no subsystems; reactions are grouped by the KEGG pathway of their KEGG reaction, so a group may be only a fragment of its pathway. Arrows are two-way because the pipeline did not curate directions.

reaction | equation | compartment | EC | gene rule | PMID
MNXR2720_i: ATP:D-glucose 6-phosphotransferase | H(+) + beta-D-glucose 6-phosphate(2-) + ADP <=> ATP + D-glucopyranose | intracellular | 2.7.1.1, 2.7.1.2 | LMHCC_1232 | -
MNXR53829_i: alpha-D-Glucose 1-phosphate 1,6-phosphomutase | beta-D-glucose 6-phosphate(2-) <=> alpha-D-glucose 1-phosphate(2-) | intracellular | 5.4.2.2, 5.4.2.5 | LMHCC_0125 | -
MNXR60386_i: 1D-myo-inositol-3-phosphate lyase (isomerizing) | beta-D-glucose 6-phosphate(2-) <=> 1D-myo-inositol 3-phosphate(2-) | intracellular | 5.5.1.4 | - | -
MNXR3546_i: 1D-myo-Inositol 3-phosphate phosphohydrolase | H2O + 1D-myo-inositol 3-phosphate(2-) <=> myo-inositol + phosphate | intracellular | 3.1.3.25 | LMHCC_1565 or MetaCyc_GIW4_1598_MONOMER | -

Genes: LMHCC_1232, LMHCC_1565, MetaCyc_GIW4_1598_MONOMER, LMHCC_0125